One subsystem of Lactobacillus murinus strain UBA3408 (Tjmoutinho/Lactobacillus), a genome-scale metabolic model of Ligilactobacillus murinus: 4 reactions and 2 genes.
The model file names no subsystems; reactions are grouped by the subsystem or pathway that their identifiers have in BiGG, VMH, KEGG or MetaCyc, so a group may be only a fragment of its pathway.

1. rxn07875, EC 1.2.1.-, 1.2.1.86
   H2O + NAD + Geranial <-> NADH + 2 H+ + Geranic acid  (cytosol)
   Genes: 1622_._18_._peg_._425

2. 3-hydroxy-3-(4-methylpent-3-en-1-yl)glutaryl-CoA acetate-lyase (7-methyl-3-oxooct-6-enoyl-CoA-forming), EC 4.1.3.26, 4.1.3.4
   3-Hydroxy-3-(4-methylpent-3-en-1-yl)glutaryl-CoA <-> Acetate + 7-Methyl-3-oxo-6-octenoyl-CoA  (cytosol)
   Genes: 1622_._18_._peg_._1334

3. rxn07876, EC 1.2.1.-
   H2O + NAD + (R)-(+)-Citronellal <-> NADH + 2 H+ + Citronellate  (cytosol)
   Genes: 1622_._18_._peg_._425

4. rxn07885, EC 1.2.1.-
   H2O + NAD + (S)-(-)-Citronellal <-> NADH + 2 H+ + Citronellate  (cytosol)
   Genes: 1622_._18_._peg_._425

Subsystem: Geraniol degradation